completeGapfilledEcoliModel (Tjmoutinho/CANYUNs): genome-scale metabolic model of an organism or community that the file does not name
File completeGapfilledEcoliModel.xml in the GitHub repository Tjmoutinho/CANYUNs.
Description: This model was built with CarveMe version 1.2.2

The model has 2937 reactions, 1802 metabolites and 1661 genes. Metabolites by compartment: cytosol 997, periplasm 443, extracellular space 362.
The model file names no subsystems; reactions are grouped by the subsystem or pathway that their identifiers have in BiGG, VMH, KEGG or MetaCyc, so a group may be only a fragment of its pathway.

Subsystems (reactions, genes):
- Exchange and demand reactions: 368, 0
- Transport, Inner Membrane: 327, 309
- Transport, Outer Membrane Porin: 277, 20
- Glycerophospholipid metabolism: 224, 27
- Alternate Carbon Metabolism: 192, 222
- Cofactor and Prosthetic Group Biosynthesis: 183, 185
- Nucleotide Salvage Pathway: 145, 111
- Transport: 144, 217
- Cell Envelope Biosynthesis: 138, 64
- Inorganic Ion Transport and Metabolism: 76, 92
- Transport, extracellular: 74, 64
- Lipopolysaccharide Biosynthesis / Recycling: 71, 65
- Membrane Lipid Metabolism: 64, 34
- Oxidative Phosphorylation: 63, 102
- Transport, Outer Membrane: 50, 35
- Arginine and proline metabolism: 43, 44
- Murein Recycling: 35, 38
- Glycolysis / Gluconeogenesis: 25, 45
- Purine and Pyrimidine Biosynthesis: 24, 26
- Tyrosine, Tryptophan, and Phenylalanine Metabolism: 22, 27
- Reactions with no subsystem: 18, 18
- Valine, leucine, and isoleucine metabolism: 16, 21
- Citric Acid Cycle: 16, 30
- Methionine Metabolism: 16, 17
- Nitrogen metabolism: 15, 20
- Pyruvate metabolism: 15, 32
- Threonine and Lysine Metabolism: 15, 21
- Fatty acid synthesis: 15, 2
- Cysteine Metabolism: 14, 31
- Glycine and Serine Metabolism: 12, 17
- Pentose phosphate pathway: 12, 15
- Murein Biosynthesis: 12, 11
- Histidine metabolism: 11, 10
- Energy Metabolism: 11, 13
- Alanine and Aspartate Metabolism: 9, 14
- Membrane Metabolism: 9, 1
- 4 hydroxyphenylacetate catabolism: 8, 9
- Folate Metabolism: 8, 11
- Anaplerotic Reactions: 8, 10
- Carbohydrates and related molecules: 7, 3
- Putative Transporters: 7, 6
- Glutamate metabolism: 7, 13
- Aromatic Compound degradation: 6, 3
- Lysine metabolism: 6, 5
- Methylglyoxal Metabolism: 5, 11
- Fatty Acid Metabolism: 4, 4
- Starch and sucrose metabolism: 4, 3
- Glyoxylate Metabolism: 4, 5
- Amino acids and related molecules: 4, 1
- Aromatic Acid Breakdown: 3, 13
- Lipids: 3, 2
- Glycerolipid metabolism: 3, 4
- Sulfur metabolism: 3, 4
- ATP-driven transport: 3, 14
- Fructose and mannose metabolism: 3, 4
- Glycine, serine, alanine, and threonine metabolism: 3, 3
- Central Metabolism: 3, 2
- NAD Metabolism: 3, 1
- Fatty Acid Degradation: 2, 2
- Vitamins and Cofactor Biosynthesis: 2, 2
- TCA cycle: 2, 1
- Alternate Carbon and Nitrogen source, Amines and Polyamines Metabolism: 2, 2
- Butanoate metabolism: 2, 4
- Secondary transporters: 2, 2
- Phosphate and sulfur: 2, 0
- Glyoxylate and dicarboxylate metabolism: 2, 4
- Tyrosine metabolism: 2, 3
- Biomass and maintenance functions: 2, 4
- Amino Acid Metabolism: 2, 2
- Phenylalanine metabolism: 2, 1
- Respiration: 2, 1
- ROS Detoxification: 2, 5
- Galactose metabolism: 2, 0
- aminophosphonate metabolism: 2, 0
- Benzoate degradation: 1, 2
- Urea cycle and metabolism of amino groups: 1, 2
- Vitamins & Cofactor Biosynthesis: 1, 1
- Redox Metabolism: 1, 1
- Purine metabolism: 1, 1
- ARG transport: 1, 1
- Glycine, serine and threonine metabolism: 1, 1
- Cellulose Metabolism: 1, 0
- Other Amino Acid Metabolism: 1, 3
- UTP/CTP de novo Synthesis: 1, 0
- Methane metabolism: 1, 3
- Iron uptake and metabolism: 1, 3
- Membrane bioenergetics: 1, 1
- Glutathione metabolism: 1, 1
- Fatty acid elongation: 1, 1
- Nucleotide Metabolism: 1, 1
- Polyprenyl Metabolism: 1, 1
- Inositol phosphate metabolism: 1, 0
- 1 2 Propanediol Catabolism: 1, 1
- Oxidoreduction of electron transfer metabolites: 1, 13
- Respiratory chain: 1, 1
- Other: 1, 0
- Arabinogalactan biosynthesis: 1, 0
- ORN transport: 1, 5
- Calvin cycle/Pentose phosphate pathway: 1, 1
- Vitamin B6 metabolism: 1, 1
- Raffinose Metabolism: 1, 1
- Alternate Carbon source: 1, 1
- Carbon fixation: 1, 0
- PEP-dependent transporter: 1, 5
- SUCC transport: 1, 1
- FUM transport: 1, 3
- Cofactor and Prosthetic Group Metabolism: 1, 6
- Thiamine metabolism: 1, 0
- Tryptophan metabolism: 1, 4
- Nucleotides and nucleic acids: 1, 1
- Aromatic Compounds Degradation, B Ketoadipate pathway: 1, 1
- Aromatic Compounds Degradation, Toluene Pathway: 1, 1
- Inositol Metabolism: 1, 0

Biomass reaction Biomass reaction: 0.000215957 10-Formyltetrahydrofolate + 0.497466 L-Alanine + 0.000215957 S-Adenosyl-L-methionine + 0.286451 L-Arginine + 0.233442 L-Asparagine + 0.233442 L-Aspartate + 52.4155 ATP + 0.00504062 Calcium + 0.00504062 Chloride + 0.000557809 Coenzyme A + 9.68419e-05 Co2+ + 0.129292 CTP + 0.000686609 Cu2+ + 0.0886878 L-Cysteine + 0.0253397 DATP + 0.0261638 DCTP + 0.0261638 DGTP + 0.0253397 DTTP + 0.000215957 Flavin adenine dinucleotide oxidized + 0.00650293 Fe2+ + 0.00756142 Fe3+ + 0.254849 L-Glutamine + 0.254849 L-Glutamate + 0.59329 Glycine + 0.208303 GTP + 47.0666 H2O + 0.0917461 L-Histidine + 0.281354 L-Isoleucine + 0.189029 Potassium + 0.436303 L-Leucine + 0.332324 L-Lysine + 0.148832 L-Methionine + 0.00840103 Magnesium + 0.000215957 5,10-Methylenetetrahydrofolate + 0.000669178 Mn2+ + 9.68419e-05 Menaquinol 8 + 0.00177318 Nicotinamide adenine dinucleotide + 0.000432883 Nicotinamide adenine dinucleotide phosphate + 0.179414 L-Phenylalanine + 0.214074 L-Proline + 0.000215957 Pyridoxal 5'-phosphate + 0.000215957 Riboflavin + 0.208977 L-Serine + 0.004201 Sulfate + 0.000215957 5,6,7,8-Tetrahydrofolate + 0.000215957 Thiamine diphosphate + 0.245675 L-Threonine + 0.0550478 L-Tryptophan + 0.133541 L-Tyrosine + 0.0968419 Undecaprenyl-diphospho-N-acetylmuramoyl-(N-acetylglucosamine)-L-ala-D-glu-meso-2,6-diaminopimeloyl-D-ala-D-ala + 0.139553 UTP + 0.409798 L-Valine + 0.000330231 Zinc => 52.2462 ADP + 52.2462 H+ + 52.242 Phosphate + 0.749462 Diphosphate

Biomass reaction Custom Biomass for CANYUNs: 0.000223 10-Formyltetrahydrofolate + 0.000223 2-Octaprenyl-6-hydroxyphenol + 0.513689 L-Alanine + 0.000223 S-Adenosyl-L-methionine + 0.295792 L-Arginine + 0.241055 L-Asparagine + 0.241055 L-Aspartate + 75.5522 ATP + 0.005205 Calcium + 0.005205 Chloride + 0.000576 Coenzyme A + 2.5e-05 Co2+ + 0.133508 CTP + 0.000709 Cu2+ + 0.09158 L-Cysteine + 0.026166 DATP + 0.027017 DCTP + 0.027017 DGTP + 0.026166 DTTP + 0.000223 Flavin adenine dinucleotide oxidized + 0.006715 Fe2+ + 0.007808 Fe3+ + 0.26316 L-Glutamine + 0.26316 L-Glutamate + 0.612638 Glycine + 0.215096 GTP + 70.0288 H2O + 0.094738 L-Histidine + 0.290529 L-Isoleucine + 0.195193 Potassium + 0.450531 L-Leucine + 0.343161 L-Lysine + 0.153686 L-Methionine + 0.008675 Magnesium + 0.000223 5,10-Methylenetetrahydrofolate + 0.000691 Mn2+ + 7e-06 Molybdate + 0.001831 Nicotinamide adenine dinucleotide + 0.000447 Nicotinamide adenine dinucleotide phosphate + 0.013013 Ammonium + 0.000323 Nickel + 0.185265 L-Phenylalanine + 0.221055 L-Proline + 0.000223 Pyridoxal 5'-phosphate + 0.000223 Riboflavin + 0.215792 L-Serine + 0.004338 Sulfate + 9.8e-05 Succinyl-CoA + 0.000223 5,6,7,8-Tetrahydrofolate + 0.000223 Thiamine diphosphate + 0.253687 L-Threonine + 0.056843 L-Tryptophan + 0.137896 L-Tyrosine + 0.144104 UTP + 0.423162 L-Valine + 0.000341 Zinc => 75.3772 ADP + 75.3772 H+ + 75.3732 Phosphate + 0.773903 Diphosphate